Ubiquinone and other terpenoid-quinone biosynthesis in Prevotella denticola
Subsystem of 28129.57 (emmamglass/ProbioticsAndWomensHealth), a genome-scale metabolic model of Prevotella denticola. It holds 20 reactions and 16 genes.
The model file names no subsystems; reactions are grouped by the subsystem or pathway that their identifiers have in BiGG, VMH, KEGG or MetaCyc, so a group may be only a fragment of its pathway.
Identifiers like pdn:HMPREF9137_2315 are KEGG genes, often of other species, which seem to stand in for this genome's matching genes.

reaction | equation | compartment | EC | gene rule | PMID
rxn37937_c: Tyrosine Transaminase | 2-Oxoglutarate + L-Tyrosine <=> L-Glutamate + p-hydroxyphenylpyruvate | cytosol | 2.6.1.1, 2.6.1.5, 2.6.1.57 | pdn:HMPREF9137_2315 or mdv:C5Q96_00430 or pdn:HMPREF9137_1979 or pdn:HMPREF9137_2312 | -
rxn00966_c: chorismate pyruvate-lyase (4-hydroxybenzoate-forming) | Chorismate => 4-Hydroxybenzoate + Pyruvate | cytosol | 4.1.3.40 | tmb:Thimo_0664 | -
rxn00965_c: 4-Hydroxybenzoyl-CoA hydrolase | 4-Hydroxybenzoyl-CoA + H2O => CoA + H+ + 4-Hydroxybenzoate | cytosol | 3.1.2.23 | mlq:ASQ50_20260 | -
rxn32357_c: R05614 | 2-Octaprenyl-3-methyl-5-hydroxy-6-methoxy-1,4-benzoquinone + S-Adenosyl-L-methionine <=> Ubiquinone-8 + S-Adenosyl-homocysteine + 3 H+ | cytosol | 2.1.1.64 | pfus:ADJ77_10820 | -
rxn03395_c: S-Adenosyl-L-Methionine:3-(All-Trans-Octaprenyl)Benzene-1,2-Diol 2-O-Methyltransferase | 2-Octaprenyl-6-hydroxyphenol + S-Adenosyl-L-methionine <=> 2-Octaprenyl-6-methoxyphenol + S-Adenosyl-homocysteine + H+ | cytosol | 2.1.1.222 | pfus:ADJ77_10820 | -
rxn33220_c: S-Adenosyl-L-Methionine:3-Polyprenylcatechol 1-O-Methyltransferase; | 3-Polyprenylcatechol + S-Adenosyl-L-methionine <=> 2-Polyprenyl-6-methoxyphenol + S-Adenosyl-homocysteine + H+ | cytosol | 2.1.1.-, 2.1.1.222 | pfus:ADJ77_10820 | -
rxn15785_c: R08781 | 2-Polyprenyl-3-methyl-5-hydroxy-6-methoxy-1,4-benzoquinone + S-Adenosyl-L-methionine <=> S-Adenosyl-homocysteine + Q | cytosol | 2.1.1.114, 2.1.1.64 | pfus:ADJ77_10820 | -
rxn15783_c: R08774 | 2-Polyprenyl-6-methoxy-1,4-benzoquinone + S-Adenosyl-L-methionine <=> 2-Polyprenyl-3-methyl-6-methoxy-1,4-benzoquinone + S-Adenosyl-homocysteine + H+ | cytosol | 2.1.1.201 | pdn:HMPREF9137_0103 | -
rxn06831_c: S-Adenosyl-L-Methione:Demethylmenaquinone Methyltransferase | 2dmmq7 + S-Adenosyl-L-methionine <=> S-Adenosyl-homocysteine + H+ + mql7 | cytosol | 2.1.1.163 | pdn:HMPREF9137_0103 | -
rxn16584_c: S-adenosyl-L-methione:demethylmenaquinol methyltransferase | Demethylmenaquinol + S-Adenosyl-L-methionine <=> S-Adenosyl-homocysteine + H+ + Menaquinol | cytosol | 2.1.1.163 | pdn:HMPREF9137_0103 | -
rxn11156_c: Nadh:Menaquinone Oxidoreductase | mql7 + NADH + H+ <=> Menaquinol + NAD | cytosol | 1.6.5.2 | dwd:DSCW_49790 | -
rxn03397_c | 2-Octaprenyl-6-methoxy-1,4-benzoquinone + S-Adenosyl-L-methionine => 2-Octaprenyl-3-methyl-6-methoxy-1,4-benzoquinone + S-Adenosyl-homocysteine + H+ | cytosol | 2.1.1.201 | pdn:HMPREF9137_0103 | -
rxn19940_c: Menf | Chorismate <=> Isochorismate | cytosol | 5.4.4.2, 5.4.99.6 | pdn:HMPREF9137_1702 | -
rxn17648_c: Sephchc Synthase | Isochorismate + 2-Oxoglutarate + H+ => 2-Succinyl-5-enolpyruvyl-6-hydroxy-3-cyclohexene-1-carboxylate + CO2 | cytosol | 2.2.1.9 | pdn:HMPREF9137_1703 | -
rxn20471_c: (1R,6R)-6-hydroxy-2-succinylcyclohexa-2,4-diene-1-carboxylate hydrolyase (2-succinylbenzoate-forming) | SHCHC => H2O + Succinylbenzoate | cytosol | 4.2.1.113 | pmz:HMPREF0659_A6052 | -
rxn02831_c: O-Succinylbenzoate:CoA ligase (AMP-forming) | Succinylbenzoate + ATP + CoA => Succinylbenzoyl-CoA + PPi + AMP + H+ | cytosol | 6.2.1.26 | pdn:HMPREF9137_1707 | -
rxn32673_c: Naphthoate Synthase | H+ + Succinylbenzoyl-CoA <=> H2O + 1,4-Dihydroxy-2-naphthoyl-CoA | cytosol | 4.1.3.36 | pdn:HMPREF9137_1704 | -
rxn25494_c: 1,4-dihydroxy-2-naphthoyl-CoA hydrolase | 1,4-Dihydroxy-2-naphthoyl-CoA + H2O => 1-4-Dihydroxy-2-naphthoate + CoA + H+ | cytosol | 3.1.2.28 | pdn:HMPREF9137_1701 | -
rxn04673_c: rxn04673 | Phytyl diphosphate + 1-4-Dihydroxy-2-naphthoate => Demethylphylloquinone + CO2 + PPi + 2 H+ | cytosol | 2.5.1.- | pdn:HMPREF9137_0214 | -
rxn04674_c: rxn04674 | Demethylphylloquinone + S-Adenosyl-L-methionine => Vitamin K1 + S-Adenosyl-homocysteine + H+ | cytosol | 2.1.1.163 | pdn:HMPREF9137_0103 | -

Genes: pdn:HMPREF9137_2315, mdv:C5Q96_00430, pdn:HMPREF9137_1979, pdn:HMPREF9137_2312, pdn:HMPREF9137_1707, dwd:DSCW_49790, pdn:HMPREF9137_1701, pdn:HMPREF9137_1703, tmb:Thimo_0664, pdn:HMPREF9137_1704, mlq:ASQ50_20260, pfus:ADJ77_10820, pdn:HMPREF9137_0103, pdn:HMPREF9137_0214, pdn:HMPREF9137_1702, pmz:HMPREF0659_A6052